Phenylalanine, tyrosine and tryptophan biosynthesis in Lacticaseibacillus casei
Subsystem of Lactobacillus casei strain MJA 12 (Tjmoutinho/Lactobacillus), a genome-scale metabolic model of Lacticaseibacillus casei. It holds 7 reactions and 9 genes.
The model file names no subsystems; reactions are grouped by the subsystem or pathway that their identifiers have in BiGG, VMH, KEGG or MetaCyc, so a group may be only a fragment of its pathway.

- NADP + Shikimate <=> NADPH + H+ + 3-Dehydroshikimate in the cytosol. Shikimate:NADP+ 3-oxidoreductase (EC 1.1.1.25, 1.1.1.282), encoded by 1582__SBML_DOTWSBML_DOT__peg_._2305 or 1582__SBML_DOTWSBML_DOT__peg_._2307.
- Oxaloacetate + Pretyrosine <=> L-Aspartate + Prephenate in the cytosol. L-arogenate:2-oxoglutarate aminotransferase (EC 2.6.1.57, 2.6.1.78), encoded by 1582__SBML_DOTWSBML_DOT__peg_._1336 or 1582__SBML_DOTWSBML_DOT__peg_._2736.
- Anthranilate + PRPP => PPi + H+ + N-5-phosphoribosyl-anthranilate in the cytosol. N-(5-Phospho-D-ribosyl)anthranilate:pyrophosphate phosphoribosyl-transferase (EC 2.4.2.18), encoded by 1582__SBML_DOTWSBML_DOT__peg_._2863.
- N-5-phosphoribosyl-anthranilate <=> 1-(2-carboxyphenylamino)-1-deoxyribulose 5-phosphate in the cytosol. N-(5-Phospho-beta-D-ribosyl)anthranilate ketol-isomerase (EC 5.3.1.24), encoded by 1582__SBML_DOTWSBML_DOT__peg_._2861.
- H+ + 1-(2-carboxyphenylamino)-1-deoxyribulose 5-phosphate => H2O + CO2 + Indoleglycerol phosphate in the cytosol. 1-(2-Carboxyphenylamino)-1-deoxy-D-ribulose-5-phosphate carboxy-lyase(cyclizing) (EC 4.1.1.48), encoded by 1582__SBML_DOTWSBML_DOT__peg_._2862.
- Indoleglycerol phosphate <=> Glyceraldehyde3-phosphate + indol in the cytosol. (1S,2R)-1-C-(indol-3-yl)glycerol 3-phosphate D-glyceraldehyde-3-phosphate-lyase (EC 4.1.2.8, 4.2.1.20), encoded by 1582__SBML_DOTWSBML_DOT__peg_._2859 and 1582__SBML_DOTWSBML_DOT__peg_._2860.
- L-Serine + indol => H2O + L-Tryptophan in the cytosol. L-serine hydro-lyase (adding indole; L-tryptophan-forming) (EC 4.2.1.122, 4.2.1.20), encoded by 1582__SBML_DOTWSBML_DOT__peg_._2859 and 1582__SBML_DOTWSBML_DOT__peg_._2860.

Genes: 1582__SBML_DOTWSBML_DOT__peg_._2859, 1582__SBML_DOTWSBML_DOT__peg_._2860, 1582__SBML_DOTWSBML_DOT__peg_._2305, 1582__SBML_DOTWSBML_DOT__peg_._2307, 1582__SBML_DOTWSBML_DOT__peg_._1336, 1582__SBML_DOTWSBML_DOT__peg_._2736, 1582__SBML_DOTWSBML_DOT__peg_._2861, 1582__SBML_DOTWSBML_DOT__peg_._2863, 1582__SBML_DOTWSBML_DOT__peg_._2862